TCA Cycle in an organism or community that the file does not name
Subsystem of 2016_04_11_model (PriceLab/metnetsViz), a genome-scale metabolic model of an organism or community that the file does not name. It holds 4 reactions and 9 genes.

1. Dihydrolipoamide:NAD+ oxidoreductase, EC 1.8.1.4
   NAD + Dihydrolipoamide ⇌ H+ + NADH + Lipoamide  (cytosol)
   Genes: mmp1332

2. (S)-Malate hydro-lyase, EC 4.2.1.2
   L-Malate ⇌ Fumarate + H2O  (cytosol)
   Genes: mmp0130 or mmp1548

3. Succinate:CoA ligase (ADP-forming), EC 6.2.1.4, 6.2.1.5
   CoA + Succinate + ATP ⇌ Phosphate + ADP + Succinyl-CoA  (cytosol)
   Genes: mmp1105 and mmp0955

4. 2-oxoglutarate synthase (rev), EC 1.2.7.3
   H+ + CO2 + Reducedferredoxin + Succinyl-CoA ⇌ CoA + 2-Oxoglutarate + Oxidizedferredoxin  (cytosol)
   Genes: mmp1687 and mmp1316 and mmp0003 and mmp1315